Cardiolipin Biosynthesis CL(15:0/i-16:0/i-16:0/21:0) (SMP0279644)

Organism: Mus musculus
Category: Metabolite Pathway / Metabolic

Description
Cardiolipin (CL) is an important component of the inner mitochondrial membrane where it constitutes about 20% of the total lipid composition. It is essential for the optimal function of numerous enzymes that are involved in mitochondrial energy metabolism (Wikipedia). Cardiolipin biosynthesis occurs mainly in the mitochondria, but there also exists an alternative synthesis route for CDP-diacylglycerol that takes place in the endoplasmic reticulum. This second route may supplement this pathway. All membrane-localized enzymes are coloured dark green in the image. First, dihydroxyacetone phosphate (or glycerone phosphate) from glycolysis is used by the cytosolic enzyme glycerol-3-phosphate dehydrogenase [NAD(+)] to synthesize sn-glycerol 3-phosphate. Second, the mitochondrial outer membrane enzyme glycerol-3-phosphate acyltransferase esterifies an acyl-group to the sn-1 position of sn-glycerol 3-phosphate to form 1-acyl-sn-glycerol 3-phosphate (lysophosphatidic acid or LPA). Third, the enzyme 1-acyl-sn-glycerol-3-phosphate acyltransferase converts LPA into phosphatidic acid (PA or 1,2-diacyl-sn-glycerol 3-phosphate) by esterifying an acyl-group to the sn-2 position of the glycerol backbone. PA is then transferred to the inner mitochondrial membrane to continue cardiolipin synthesis. Fourth, magnesium-dependent phosphatidate cytidylyltransferase catalyzes the conversion of PA into CDP-diacylglycerol. Fifth, CDP-diacylglycerol--glycerol-3-phosphate 3-phosphatidyltransferase synthesizes phosphatidylglycerophosphate (PGP). Sixth, phosphatidylglycerophosphatase and protein-tyrosine phosphatase dephosphorylates PGP to form phosphatidylglycerol (PG). Last, cardiolipin synthase catalyzes the synthesis of cardiolipin by transferring a phosphatidyl group from a second CDP-diacylglycerol to PG. It requires a divalent metal cation cofactor.

References
PMID 3027100, PMID 3755721, PMID 3015943, PMID 1721057, PMID 16682971, PMID 16141072